One subsystem of I49 (AGStecher/OMM12-Resource), a genome-scale metabolic model of Limosilactobacillus reuteri: 17 reactions and 7 genes.

reaction | equation | compartment | EC | gene rule | PMID
Ethanol:NAD+ oxidoreductase | NAD + Ethanol ⇌ H+ + NADH + Acetaldehyde | cytosol | 1.1.1.1 | QQR15284_1 | -
Glycerol:NAD+ oxidoreductase | NAD + Glycerol ⇌ H+ + NADH + D-Glyceraldehyde | cytosol | 1.1.1.1 | QQR13880_1 or QQR13989_1 or QQR14394_1 or QQR15113_1 or QQR15284_1 or QQR15514_1 | -
Retinol:NAD+ oxidoreductase | NAD + Retinol ⇌ H+ + NADH + Retinal | cytosol | 1.1.1.1 | QQR15284_1 | -
Propane-1,3-diol:NAD+ 1-oxidoreductase | H+ + NADH + Propanal ⇌ NAD + Optal | cytosol | 1.1.1.1 | QQR15284_1 or QQR15554_1 | -
Phenylethylalcohol:NAD+ oxidoreductase | NAD + 2-phenylethanol ⇌ H+ + NADH + alpha-Tolualdehyde | cytosol | 1.1.1.1 | QQR15284_1 | -
4-Hydroxyphenylethanol:NAD+ oxidoreductase | NAD + Tyrosol ⇌ H+ + NADH + 4-Hydroxyphenylacetaldehyde | cytosol | 1.1.1.1 | QQR15284_1 | -
rxn03282 | NAD + 5beta-Cholestane-3alpha,7alpha,26-triol ⇌ H+ + NADH + 3alpha,7alpha-Dihydroxy-5beta-cholestan-26-al | cytosol | 1.1.1.1 | QQR15284_1 | -
3,4-Dihydroxyphenylethyleneglycol:NAD+ oxidoreductase | NAD + 3,4-Dihydroxyphenylethyleneglycol ⇌ H+ + NADH + 3,4-Dihydroxymandelaldehyde | cytosol | 1.1.1.1 | QQR15284_1 | -
3-Methylbutanol:NAD(P) oxidoreductase | NAD + Isoamyl alcohol ⇌ H+ + NADH + 3-Methylbutanal | cytosol | 1.1.1.1 | QQR15284_1 | -
1-hydroxymethylnaphthalene:NAD+ oxidoreductase | NAD + 1-Naphthalenemethanol ⇌ H+ + NADH + 1-Naphthaldehyde | cytosol | 1.1.1.1 | QQR15284_1 | -
(2-naphthyl)methanol:NAD+ oxidoreductase | NAD + (2-Naphthyl)methanol ⇌ H+ + NADH + 2-Naphthaldehyde | cytosol | 1.1.1.1 | QQR15284_1 | -
Trichloroethanol:NAD+ oxidoreductase | H+ + NADH + Chloral hydrate → H2O + NAD + Trichloroethanol | cytosol | 1.1.1.1 | QQR15284_1 | -
alcophosphamide:NAD+ oxidoreductase | H+ + NADH + Aldophosphamide ⇌ NAD + Alcophosphamide | cytosol | 1.1.1.1 | QQR15284_1 | -
2-phenyl-1,3-propanediol monocarbamate:NAD+ oxidoreductase | NAD + 2-Phenyl-1,3-propanediol monocarbamate ⇌ H+ + NADH + 3-Carbamoyl-2-phenylpropionaldehyde | cytosol | 1.1.1.1 | QQR15284_1 | -
4-hydroxy-5-phenyltetrahydro-1,3-oxazin-2-one:NAD+ oxidoreductase | NAD + 4-Hydroxy-5-phenyltetrahydro-1,3-oxazin-2-one ⇌ H+ + NADH + 5-Phenyl-1,3-oxazinane-2,4-dione | cytosol | 1.1.1.1 | QQR15284_1 | -
trans-3-Chloro-2-propene-1-ol:NAD+ oxidoreductase | NAD + trans-3-Chloro-2-propene-1-ol ⇌ H+ + NADH + 3-Chloroallyl aldehyde | cytosol | 1.1.1.1 | QQR15284_1 | -
cis-3-Chloro-2-propene-1-ol:NAD+ oxidoreductase | NAD + cis-3-Chloro-2-propene-1-ol ⇌ H+ + NADH + cis-3-Chloroallyl aldehyde | cytosol | 1.1.1.1 | QQR15284_1 | -

Genes: QQR15284_1, QQR13880_1, QQR13989_1, QQR14394_1, QQR15113_1, QQR15514_1, QQR15554_1

Subsystem: pyruvate fermentation to ethanol III